Pathway: Degradation of aromatic compounds - Chromobacterium rhizoryzae
KEGG pathway crz01220
Organism: Chromobacterium rhizoryzae (Prokaryotes > Bacteria > Betaproteobacteria > Chromobacterium)
Derived from the reference map by orthology, which does not show that the pathway is active here.
Class: Pathway map

Homoprotocatechuate degradation, homoprotocatechuate => 2-oxohept-3-enedioate (module M00533, complete in this genome):
Step 1: 3,4-Dihydroxyphenylacetate => 2-Hydroxy-5-carboxymethylmuconate semialdehyde. 3,4-Dihydroxyphenylacetate + Oxygen <=> 2-Hydroxy-5-carboxymethylmuconate semialdehyde (R03303, EC 1.13.11.15). Catalysed by 3,4-dihydroxyphenylacetate 2,3-dioxygenase: hpaD (D1345_13735).
Step 2: 2-Hydroxy-5-carboxymethylmuconate semialdehyde => 5-Carboxymethyl-2-hydroxymuconate. 2-Hydroxy-5-carboxymethylmuconate semialdehyde + NAD+ + H2O <=> 5-Carboxymethyl-2-hydroxymuconate + NADH + H+ (R04418, EC 1.2.1.60). Catalysed by 5-carboxymethyl-2-hydroxymuconic-semialdehyde dehydrogenase: hpaE (D1345_13730).
Step 3: 5-Carboxymethyl-2-hydroxymuconate <=> 5-Carboxy-2-oxohept-3-enedioate (R04379, EC 5.3.3.10). Catalysed by 5-carboxymethyl-2-hydroxymuconate isomerase: D1345_06330, D1345_13740.
Step 4: 5-Carboxy-2-oxohept-3-enedioate => 2-Hydroxyhepta-2,4-dienedioate. 5-Carboxy-2-oxohept-3-enedioate <=> 2-Hydroxyhepta-2,4-dienedioate + CO2 (R04380, EC 4.1.1.68). Catalysed by 5-oxopent-3-ene-1,2,5-tricarboxylate decarboxylase / 2-hydroxyhepta-2,4-diene-1,7-dioate isomerase: D1345_13720, D1345_13725.
Step 5: 2-Hydroxyhepta-2,4-dienedioate => 2-Oxohept-3-enedioate. 2-Oxohept-3-enedioate <=> 2-Hydroxyhepta-2,4-dienedioate (R04134, EC 5.3.3.-). Catalysed by 5-oxopent-3-ene-1,2,5-tricarboxylate decarboxylase / 2-hydroxyhepta-2,4-diene-1,7-dioate isomerase: D1345_13720, D1345_13725.

Catechol ortho-cleavage, catechol => 3-oxoadipate (module M00568, complete in this genome):
Step 1: Catechol => cis,cis-Muconate. Catechol + Oxygen <=> cis,cis-Muconate (R00817, EC 1.13.11.1). Catalysed by catechol 1,2-dioxygenase: catA (D1345_11060).
Step 2: cis,cis-Muconate <=> (S)-5-Oxo-2,5-dihydrofuran-2-acetate (R06989, EC 5.5.1.1). Catalysed by muconate cycloisomerase: D1345_11050.
Step 3: (S)-5-Oxo-2,5-dihydrofuran-2-acetate <=> 2-Oxo-2,3-dihydrofuran-5-acetate (R06990, EC 5.3.3.4). Catalysed by muconolactone D-isomerase: catC (D1345_11055).
Step 4: 2-Oxo-2,3-dihydrofuran-5-acetate => 3-Oxoadipate. 2-Oxo-2,3-dihydrofuran-5-acetate + H2O <=> 3-Oxoadipate (R02991, EC 3.1.1.24). Catalysed by 3-oxoadipate enol-lactonase: D1345_05285, pcaD (D1345_10995).

Further reactions:
* 2-Hydroxymuconate semialdehyde => 2-Hydroxymuconate. 2-Hydroxymuconate semialdehyde + NAD+ + H2O <=> 2-Hydroxymuconate + NADH + H+ (R02762, EC 1.2.1.85). Catalysed by aminomuconate-semialdehyde/2-hydroxymuconate-6-semialdehyde dehydrogenase: D1345_11535.
* gamma-Oxalocrotonate => 2-Hydroxy-2,4-pentadienoate. gamma-Oxalocrotonate <=> 2-Hydroxy-2,4-pentadienoate + CO2 (R02602, EC 4.1.1.77). Catalysed by 2-oxo-3-hexenedioate decarboxylase: D1345_11510.
* 2-Hydroxy-2,4-pentadienoate => 4-Hydroxy-2-oxopentanoate. 2-Hydroxy-2,4-pentadienoate + H2O <=> 4-Hydroxy-2-oxopentanoate (R02601, EC 4.2.1.80). Catalysed by 2-keto-4-pentenoate hydratase: D1345_11525.
* 4-Hydroxy-2-oxopentanoate => Pyruvate + Acetaldehyde. Acetaldehyde + Pyruvate <=> 4-Hydroxy-2-oxopentanoate (R00750, EC 4.1.3.39). Catalysed by 4-hydroxy 2-oxovalerate aldolase: dmpG (D1345_11515).
* Acetaldehyde => Acetyl-CoA. Acetaldehyde + CoA + NAD+ <=> Acetyl-CoA + NADH + H+ (R00228, EC 1.2.1.10). Catalysed by acetaldehyde dehydrogenase / alcohol dehydrogenase: D1345_04050; acetaldehyde dehydrogenase: D1345_11520.
* 2-Hydroxy-5-methyl-cis,cis-muconic semialdehyde => 2-Hydroxy-5-methyl-cis,cis-muconate. 2-Hydroxy-5-methyl-cis,cis-muconic semialdehyde + NAD+ + H2O <=> 2-Hydroxy-5-methyl-cis,cis-muconate + NADH + H+ (R05353, EC 1.2.1.85). Catalysed by aminomuconate-semialdehyde/2-hydroxymuconate-6-semialdehyde dehydrogenase: D1345_11535.
* 2-Oxo-5-methyl-cis-muconate => 2-Hydroxy-cis-hex-2,4-dienoate. 2-Oxo-5-methyl-cis-muconate <=> 2-Hydroxy-cis-hex-2,4-dienoate + CO2 (R05374, EC 4.1.1.77). Catalysed by 2-oxo-3-hexenedioate decarboxylase: D1345_11510.
* 4-Methylcatechol => 3-Methyl-cis,cis-hexadienedioate. 4-Methylcatechol + Oxygen <=> 3-Methyl-cis,cis-hexadienedioate (R05299, EC 1.13.11.1). Catalysed by catechol 1,2-dioxygenase: catA.
* 3-Methyl-cis,cis-hexadienedioate <=> 3-Methylmuconolactone (R09229, EC 5.5.1.1). Catalysed by muconate cycloisomerase: D1345_11050.
* 3,4-Dihydroxybenzoate => 3-Carboxy-cis,cis-muconate. 3,4-Dihydroxybenzoate + Oxygen <=> 3-Carboxy-cis,cis-muconate (R01631, EC 1.13.11.3). Catalysed by protocatechuate 3,4-dioxygenase, alpha subunit: pcaG (D1345_11020); protocatechuate 3,4-dioxygenase, beta subunit: pcaH (D1345_11025).
* 3-Carboxy-cis,cis-muconate => 2-Carboxy-2,5-dihydro-5-oxofuran-2-acetate. 2-Carboxy-2,5-dihydro-5-oxofuran-2-acetate <=> 3-Carboxy-cis,cis-muconate (R03307, EC 5.5.1.2). Catalysed by 3-carboxy-cis,cis-muconate cycloisomerase: pcaB (D1345_11000).
* 2-Carboxy-2,5-dihydro-5-oxofuran-2-acetate => 2-Oxo-2,3-dihydrofuran-5-acetate. 2-Carboxy-2,5-dihydro-5-oxofuran-2-acetate <=> 2-Oxo-2,3-dihydrofuran-5-acetate + CO2 (R03470, EC 4.1.1.44). Catalysed by 4-carboxymuconolactone decarboxylase: pcaC (D1345_11005).
* 4-Hydroxybenzoate => 3,4-Dihydroxybenzoate. 4-Hydroxybenzoate + Oxygen + NADPH + H+ <=> 3,4-Dihydroxybenzoate + NADP+ + H2O (R01298, EC 1.14.13.2). Catalysed by p-hydroxybenzoate 3-monooxygenase: D1345_11035.
* 4-Hydroxybenzoate => 4-Hydroxybenzoyl-CoA. ATP + 4-Hydroxybenzoate + CoA <=> AMP + Diphosphate + 4-Hydroxybenzoyl-CoA (R01300, EC 6.2.1.27). Catalysed by 4-hydroxybenzoate-CoA ligase: D1345_21875.
* Phenol => 4-Hydroxybenzoate. 4-Hydroxybenzoate <=> Phenol + CO2 (R01238, EC 4.1.1.61). Catalysed by flavin prenyltransferase: D1345_04290.
* epsilon-Caprolactone => 6-Hydroxyhexanoic acid. epsilon-Caprolactone + H2O <=> 6-Hydroxyhexanoic acid (R03751, EC 3.1.1.83). Catalysed by epsilon-lactone hydrolase: D1345_16310.
* (4R,7R)-4-Isopropenyl-7-methyl-2-oxo-oxepanone => (3R)-6-Hydroxy-3-isopropenyl-heptanoate. (4R,7R)-4-Isopropenyl-7-methyl-2-oxo-oxepanone + H2O <=> (3R)-6-Hydroxy-3-isopropenyl-heptanoate (R06390, EC 3.1.1.83). Catalysed by epsilon-lactone hydrolase: D1345_16310.
* 1-Hydroxymethylnaphthalene => 1-Naphthaldehyde. 1-Hydroxymethylnaphthalene + NAD+ <=> 1-Naphthaldehyde + NADH + H+ (R06917, EC 1.1.1.1). Catalysed by S-(hydroxymethyl)glutathione dehydrogenase / alcohol dehydrogenase: D1345_20275; acetaldehyde dehydrogenase / alcohol dehydrogenase: D1345_04050; alcohol dehydrogenase: D1345_08650.
* (2-Naphthyl)methanol => 2-Naphthaldehyde. (2-Naphthyl)methanol + NAD+ <=> 2-Naphthaldehyde + NADH + H+ (R06927, EC 1.1.1.1). Catalysed by S-(hydroxymethyl)glutathione dehydrogenase / alcohol dehydrogenase: D1345_20275; acetaldehyde dehydrogenase / alcohol dehydrogenase: D1345_04050; alcohol dehydrogenase: D1345_08650.

Modules complete in this genome:
* Homoprotocatechuate degradation, homoprotocatechuate => 2-oxohept-3-enedioate (M00533)
* Catechol ortho-cleavage, catechol => 3-oxoadipate (M00568)
